# Phosphatidylcholine Biosynthesis PC(24:0/18:2(9Z,12Z)) (SMP0015006, PW015877)

Organism: Homo sapiens
Category: Metabolite Pathway / Metabolic

## Description
Phosphatidylcholines (PC) are a class of phospholipids that incorporate a phosphocholine headgroup into a diacylglycerol backbone. They are the most abundant phospholipid in eukaryotic cell membranes and has both structural and signalling roles. In eukaryotes, there exist two phosphatidylcholine biosynthesis pathways: the Kennedy pathway and the methylation pathway. The Kennedy pathway begins with the direct phosphorylation of free choline into phosphocholine followed by conversion into CDP-choline and subsequently phosphatidylcholine. It is the major synthesis route in animals. The methylation pathway involves the 3 successive methylations of phosphatidylethanolamine to form phosphatidylcholine. The first reaction of the Kennedy pathway involves the cytosol-localized enzyme choline/ethanolamine kinase catalyzing the conversion of choline into phosphocholine. Second, choline-phosphate cytidylyltransferase, localized to the endoplasmic reticulum membrane, catalyzes the conversion of phosphocholine to CDP-choline. Last, choline/ethanolaminephosphotransferase catalyzes phosphatidylcholine biosynthesis from CDP-choline. It requires either magnesium or manganese ions as cofactors. A parallel Kennedy pathway forms phosphatidylethanolamine from ethanolamine - the only difference being a different enzyme, ethanolamine-phosphate cytidylyltransferase, catalyzing the second step. Phosphatidylethanolamine is also synthesized from phosphatidylserine in the mitochondrial membrane by phosphatidylserine decarboxylase. Phosphatidylethanolamine funnels into the methylation pathway in which phosphatidylethanolamine N-methyltransferase (PEMT) then catalyzes three sequential N-methylation steps to convert phosphatidylethanolamine to phosphatidylcholine. PEMT uses S-adenosyl-L-methionine as a methyl donor.

## Reactions and transport
1. Ethanolamine + Adenosine triphosphate => Adenosine diphosphate + Hydrogen Ion + O-Phosphoethanolamine; enzyme: Choline kinase alpha (CHKA); EC 2.7.1.82
2. Cytidine triphosphate + O-Phosphoethanolamine => CDP-Ethanolamine + Pyrophosphate; enzyme: Ethanolamine-phosphate cytidylyltransferase (PCYT2); EC 2.7.7.14
3. DG(24:0/18:2(9Z,12Z)/0:0) + CDP-Ethanolamine => Cytidine monophosphate + PE(24:0/18:2(9Z,12Z)); enzyme: Choline/ethanolaminephosphotransferase 1 (CEPT1)
4. S-Adenosylmethionine + PE(24:0/18:2(9Z,12Z)) => S-Adenosylhomocysteine + PE-NMe(24:0/18:2(9Z,12Z)); enzyme: Phosphatidylethanolamine N-methyltransferase (PEMT)
5. PE-NMe(24:0/18:2(9Z,12Z)) + S-Adenosylmethionine => S-Adenosylhomocysteine + PE-NMe2(24:0/18:2(9Z,12Z)); enzyme: Phosphatidylethanolamine N-methyltransferase (PEMT); EC 2.1.1.71
6. PE-NMe2(24:0/18:2(9Z,12Z)) + S-Adenosylmethionine => S-Adenosylhomocysteine + PC(24:0/18:2(9Z,12Z)); enzyme: Phosphatidylethanolamine N-methyltransferase (PEMT); EC 2.1.1.71
7. Choline + Adenosine triphosphate => Adenosine diphosphate + Phosphorylcholine; enzyme: Choline kinase alpha (CHKA)
8. Cytidine triphosphate + Phosphorylcholine => CDP-Choline + Pyrophosphate; enzyme: Choline-phosphate cytidylyltransferase A (PCYT1A); EC 2.7.7.15
9. DG(24:0/18:2(9Z,12Z)/0:0) + CDP-Choline => Cytidine monophosphate + Hydrogen Ion + PC(24:0/18:2(9Z,12Z)); enzyme: Choline/ethanolaminephosphotransferase 1 (CEPT1)
10. PS(24:0/18:2(9Z,12Z)) => Carbon dioxide + PE(24:0/18:2(9Z,12Z)); enzyme: Phosphatidylserine decarboxylase proenzyme (PISD)

## Proteins
Phosphatidylethanolamine N-methyltransferase (PEMT, Q9UBM1); Phosphatidylserine decarboxylase proenzyme (PISD, Q9UG56); Ethanolamine-phosphate cytidylyltransferase (PCYT2, Q99447); Choline/ethanolaminephosphotransferase 1 (CEPT1, Q9Y6K0); Choline kinase alpha (CHKA, P35790); Choline-phosphate cytidylyltransferase A (PCYT1A, P49585)

## Metabolites
Adenosine diphosphate; Adenosine triphosphate; CDP-Choline; CDP-Ethanolamine; Carbon dioxide; Choline; Cytidine monophosphate; Cytidine triphosphate; DG(24:0/18:2(9Z,12Z)/0:0); Ethanolamine; Hydrogen Ion; O-Phosphoethanolamine; PC(24:0/18:2(9Z,12Z)); PE(24:0/18:2(9Z,12Z)); PE-NMe(24:0/18:2(9Z,12Z)); PE-NMe2(24:0/18:2(9Z,12Z)); PS(24:0/18:2(9Z,12Z)); Phosphorylcholine; Pyrophosphate; S-Adenosylhomocysteine; S-Adenosylmethionine

## References
PMID 19915674, PMID 22791820, PMID 10893425, PMID 24387990, PMID 24387991, PMID 7918629, PMID 9083101, PMID 14702039